Cardiolipin Biosynthesis CL(18:3(6Z,9Z,12Z)/18:3(9Z,12Z,15Z)/20:1(13Z)/20:1(13Z)) (SMP0082065, PW083081)

Organism: Arabidopsis thaliana
Category: Metabolite Pathway / Metabolic

Description
Cardiolipin (CL) is an important component of the inner mitochondrial membrane, and it is essential for the optimal function of numerous enzymes that are involved in mitochondrial energy metabolism (Wikipedia). Cardiolipin biosynthesis occurs mainly in the mitochondria. All membrane-localized enzymes are coloured dark green in the image. First, dihydroxyacetone phosphate (or glycerone phosphate) from glycolysis is used by the chloroplastic enzyme glycerol-3-phosphate dehydrogenase [NAD(+)] to synthesize sn-glycerol 3-phosphate. Second, the mitochondrial enzyme glycerol-3-phosphate acyltransferase esterifies an acyl-group to the sn-1 position of sn-glycerol 3-phosphate to form 1-acyl-sn-glycerol 3-phosphate (lysophosphatidic acid or LPA). Third, the enzyme 1-acyl-sn-glycerol-3-phosphate acyltransferase converts LPA into phosphatidic acid (PA or 1,2-diacyl-sn-glycerol 3-phosphate) by esterifying an acyl-group to the sn-2 position of the glycerol backbone. PA is then transferred to the inner mitochondrial membrane to continue cardiolipin synthesis. Fourth, magnesium-dependent phosphatidate cytidylyltransferase catalyzes the conversion of PA into CDP-diacylglycerol. Fifth, CDP-diacylglycerol--glycerol-3-phosphate 3-phosphatidyltransferase synthesizes phosphatidylglycerophosphate (PGP). Sixth, phosphatidylglycerophosphatase and protein-tyrosine phosphatase dephosphorylates PGP to form phosphatidylglycerol (PG). Last, cardiolipin synthase catalyzes the synthesis of cardiolipin by transferring a phosphatidyl group from a second CDP-diacylglycerol to PG. It requires a divalent metal cation cofactor.

Reactions
1. NADH + Dihydroxyacetone phosphate + Hydrogen Ion => NAD + Glycerol 3-phosphate; catalyst: Glycerol-3-phosphate dehydrogenase [NAD(+)], chloroplastic (DHAPRD)
2. gamma-Linolenoyl-CoA + Glycerol 3-phosphate => Coenzyme A + LPA(18:3(6Z,9Z,12Z)/0:0); catalyst: glycerol-3-phosphate acyltransferase 1 (GPAT1)
3. alpha-Linolenoyl-CoA + LPA(18:3(6Z,9Z,12Z)/0:0) => Coenzyme A + PA(18:3(6Z,9Z,12Z)/18:3(9Z,12Z,15Z)); catalyst: 1-acyl-sn-glycerol-3-phosphate acyltransferase 3 (LPAT3)
4. Transport: PA(18:3(6Z,9Z,12Z)/18:3(9Z,12Z,15Z)) [Mitochondrial Outer Membrane] => PA(18:3(6Z,9Z,12Z)/18:3(9Z,12Z,15Z)) [Mitochondrial Inner Membrane]
5. Cytidine triphosphate + PA(18:3(6Z,9Z,12Z)/18:3(9Z,12Z,15Z)) => CDP-DG(18:3(6Z,9Z,12Z)/18:3(9Z,12Z,15Z)) + Pyrophosphate; catalyst: Phosphatidate cytidylyltransferase 1 (CDS1); EC 2.7.7.41
6. CDP-DG(18:3(6Z,9Z,12Z)/18:3(9Z,12Z,15Z)) + Glycerol 3-phosphate => Cytidine monophosphate + PGP(18:3(6Z,9Z,12Z)/18:3(9Z,12Z,15Z)); catalyst: CDP-diacylglycerol--glycerol-3-phosphate 3-phosphatidyltransferase 1, chloroplastic (PGP1); EC 2.7.8.5
7. Water + PGP(18:3(6Z,9Z,12Z)/18:3(9Z,12Z,15Z)) => PG(18:3(6Z,9Z,12Z)/18:3(9Z,12Z,15Z)) + Phosphate; catalyst: Putative dual specificity protein phosphatase DSP8 (AT2G35680)
8. PG(18:3(6Z,9Z,12Z)/18:3(9Z,12Z,15Z)) + CDP-DG(20:1(13Z)/20:1(13Z)) => Cytidine monophosphate + CL(18:3(6Z,9Z,12Z)/18:3(9Z,12Z,15Z)/20:1(13Z)/20:1(13Z)); catalyst: Cardiolipin synthase (CMP-forming), mitochondrial (CLS)

Linked pathways
Glycolysis via Dihydroxyacetone phosphate

Proteins
Cardiolipin synthase (CMP-forming), mitochondrial (CLS, Q93YW7); Phosphatidate cytidylyltransferase 1 (CDS1, O04928); 1-acyl-sn-glycerol-3-phosphate acyltransferase 3 (LPAT3, Q9SYC8); Putative dual specificity protein phosphatase DSP8 (AT2G35680, Q9ZQP1); glycerol-3-phosphate acyltransferase 1 (GPAT1, Q9SHJ5); CDP-diacylglycerol--glycerol-3-phosphate 3-phosphatidyltransferase 1, chloroplastic (PGP1, O80952); Glycerol-3-phosphate dehydrogenase [NAD(+)] 1, chloroplastic (DHAPRD, Q9SCX9)

Metabolites
CDP-DG(18:3(6Z,9Z,12Z)/18:3(9Z,12Z,15Z)); CDP-DG(20:1(13Z)/20:1(13Z)); CL(18:3(6Z,9Z,12Z)/18:3(9Z,12Z,15Z)/20:1(13Z)/20:1(13Z)); Coenzyme A; Cytidine monophosphate; Cytidine triphosphate; Dihydroxyacetone phosphate; Glycerol 3-phosphate; Hydrogen Ion; LPA(18:3(6Z,9Z,12Z)/0:0); NAD; NADH; PA(18:3(6Z,9Z,12Z)/18:3(9Z,12Z,15Z)); PG(18:3(6Z,9Z,12Z)/18:3(9Z,12Z,15Z)); PGP(18:3(6Z,9Z,12Z)/18:3(9Z,12Z,15Z)); Phosphate; Pyrophosphate; Water; alpha-Linolenoyl-CoA; gamma-Linolenoyl-CoA

References
PMID 22409430, PMID 22303259, PMID 9628582, PMID 27862469, PMID 14593172, PMID 12897259, PMID 11130712, PMID 14993207, PMID 9085581, PMID 12068104, PMID 10617197